Arginine and proline metabolism in Lactobacillus crispatus
Subsystem of Lactobacillus crispatus strain DISK12 (Tjmoutinho/Lactobacillus), a genome-scale metabolic model of Lactobacillus crispatus. It holds 13 reactions and 14 genes.
The model file names no subsystems; reactions are grouped by the subsystem or pathway that their identifiers have in BiGG, VMH, KEGG or MetaCyc, so a group may be only a fragment of its pathway.

reaction | equation | compartment | EC | gene rule | PMID
rxn02090_c: Creatinine iminohydrolase | H2O + H+ + Creatinine <-> NH3 + N-Methylhydantoin | cytosol | 3.5.4.1, 3.5.4.21 | 47770_._138_._peg_._1184 | -
rxn01635_c: 1-Pyrroline-4-hydroxy-2-carboxylate aminohydrolase (decyclizing) | NH3 + 2,5-Dioxopentanoate -> H2O + H+ + 1-Pyrroline-4-hydroxy-2-carboxylate | cytosol | 3.5.4.22 | 47770_._138_._peg_._1182 | -
rxn02374_c: L-glutamate 5-semialdehyde dehydratase (spontaneous) | L-Glutamate5-semialdehyde -> H2O + H+ + 1-Pyrroline-5-carboxylate | cytosol | - | - | -
rxn05127_c: gamma-glutamyl-gamma aminobutyric acid dehydrogenase | H2O + NADP + gamma-glutamyl-gamma-butyraldehyde -> NADPH + 2 H+ + gamma-Glutamyl-GABA | cytosol | 1.2.1.- | 47770_._138_._peg_._83 | -
rxn00395_c: L-Arginine iminohydrolase | H2O + L-Arginine -> NH3 + Citrulline | cytosol | 3.5.3.6 | 47770_._138_._peg_._2662 or 47770_._138_._peg_._2662 | -
rxn05012_c: carbamoyl-phosphate:N2-acetyl-L-ornithine carbamoyltransferase | Carbamoylphosphate + N-Acetylornithine -> Phosphate + H+ + N-Acetyl-L-citrulline | cytosol | 2.1.3.9 | 47770_._138_._peg_._1958 or 47770_._138_._peg_._1959 | -
rxn00469_c: N2-Acetyl-L-ornithine amidohydrolase | H2O + N-Acetylornithine <-> Acetate + Ornithine | cytosol | 3.5.1.14, 3.5.1.16 | 47770_._138_._peg_._1087 | -
rxn00470_c: L-ornithine carboxy-lyase (putrescine-forming) | Ornithine + H+ -> CO2 + Putrescine | cytosol | 4.1.1.17 | (47770_._138_._peg_._1562 or 47770_._138_._peg_._641) or 47770_._138_._peg_._89 | -
rxn01461_c: L-Arginine:4-aminobutanoate amidinotransferase | L-Arginine + GABA <-> Ornithine + 4-Guanidinobutanoate | cytosol | 2.1.4.1 | 47770_._138_._peg_._796 | -
rxn01019_c: Carbamoyl-phosphate:L-ornithine carbamoyltransferase | Ornithine + Carbamoylphosphate -> Phosphate + H+ + Citrulline | cytosol | 2.1.3.3 | 47770_._138_._peg_._2663 or 47770_._138_._peg_._2664 or 47770_._138_._peg_._2665 | -
rxn01851_c: 4-aminobutanal:NAD+ 1-oxidoreductase | H2O + NAD + 4-Aminobutanal -> NADH + 2 H+ + GABA | cytosol | 1.2.1.-, 1.2.1.19, 1.2.1.3 | 47770_._138_._peg_._83 | -
rxn05126_c: rxn05126 | H2O + NAD + gamma-glutamyl-gamma-butyraldehyde -> NADH + 2 H+ + gamma-Glutamyl-GABA | cytosol | 1.2.1.- | 47770_._138_._peg_._83 | -
rxn02927_c: N2-succinyl-L-arginine iminohydrolase (decarboxylating) | 2 H2O + 2 H+ + N2-Succinyl-L-arginine -> CO2 + 2 NH3 + N2-Succinyl-L-ornithine | cytosol | 2.6.1.69, 3.5.3.23 | 47770_._138_._peg_._2662 | -